# De Novo Triacylglycerol Biosynthesis TG(i-19:0/21:0/a-25:0) (SMP0147344)

Organism: Mus musculus
Category: Metabolite Pathway / Metabolic

## Summary
A triglyceride (TG, triacylglycerol, TAG, or triacylglyceride) is an ester derived from glycerol and three fatty acids. Triglycerides are the main constituents of body fat in humans and other animals, as well as vegetable fat. They are also present in the blood to enable the bidirectional transference of adipose fat and blood glucose from the liver, and are a major component of human skin oils. (Wikipedia) De novo biosynthesis of triglycerides is also known as the phosphatidic acid pathway, and it is mainly associated with the liver and adipose tissue. All membrane-localized enzymes are coloured dark green in the image. First, dihydroxyacetone phosphate (or glycerone phosphate) from glycolysis is used by the cytosolic enzyme glycerol-3-phosphate dehydrogenase [NAD(+)] to synthesize sn-glycerol 3-phosphate. Second, the mitochondrial outer membrane enzyme glycerol-3-phosphate acyltransferase esterifies an acyl-group to the sn-1 position of sn-glycerol 3-phosphate to form 1-acyl-sn-glycerol 3-phosphate (lysophosphatidic acid or LPA). The next three steps are localized to the endoplasmic reticulum membrane. The enzyme 1-acyl-sn-glycerol-3-phosphate acyltransferase converts LPA into phosphatidic acid (1,2-diacyl-sn-glycerol 3-phosphate) by esterifying an acyl-group to the sn-2 position of the glycerol backbone. Next, magnesium-dependent phosphatidate phosphatase catalyzes the conversion of phosphatidic acid into diacylglycerol. Last, the enzyme diacylglycerol O-acyltransferase synthesizes triacylglycerol from diacylglycerol and a fatty acyl-CoA.

## Proteins
Glycerol-3-phosphate dehydrogenase [NAD(+)], cytoplasmic (Gpd1, P13707)

## Metabolites
Anteisopentacosanoyl-CoA; Coenzyme A; DG(i-19:0/21:0/0:0); Dihydroxyacetone phosphate; Glycerol 3-phosphate; Heneicosanoyl-CoA; Hydrogen Ion; Isononadecanoyl-CoA; LysoPA(i-19:0/0:0); NAD; NADH; PA(i-19:0/21:0); Phosphate; TG(i-19:0/21:0/a-25:0); Water

## Reactions among these elements
1. Dihydroxyacetone phosphate + NADH => Glycerol 3-phosphate + NAD; enzyme: Glycerol-3-phosphate dehydrogenase [NAD(+)], cytoplasmic (Gpd1)
2. Isononadecanoyl-CoA + Glycerol 3-phosphate => Coenzyme A + LysoPA(i-19:0/0:0); enzyme: Glycerol-3-phosphate acyltransferase (Gpam), glycerol-3-phosphate acyltransferase
3. LysoPA(i-19:0/0:0) + Heneicosanoyl-CoA => Coenzyme A + PA(i-19:0/21:0); enzyme: 1-Acyl-sn-glycerol-3-phosphate acyltransferase
4. PA(i-19:0/21:0) + Water => DG(i-19:0/21:0/0:0) + Phosphate; enzyme: Phosphatidate phosphatase
5. DG(i-19:0/21:0/0:0) + Anteisopentacosanoyl-CoA => TG(i-19:0/21:0/a-25:0) + Coenzyme A; enzyme: Diacylglycerol O-acyltransferase

## References
PMID 3027100, PMID 3755721, PMID 3015943, PMID 1721057, PMID 16682971, PMID 16141072, PMID 9299423, PMID 14656967, PMID 15367102, PMID 11792863, PMID 11138012, PMID 9789033